Pathway: Microbial metabolism in diverse environments - Mycoplasmopsis californica HAZ160_1
KEGG pathway mcm01120
Organism: Mycoplasmopsis californica HAZ160_1 (Prokaryotes > Bacteria > Mycoplasmatota > Mycoplasmopsis)
Projected from a reference pathway through KEGG orthologs, so not all of it need apply to this organism.
Only part of this genome's gene assignments is listed here.
Class: Pathway map

[Phosphate acetyltransferase-acetate kinase pathway, acetyl-CoA => acetate (module M00579, complete in this genome)]
1. Acetyl-CoA <=> Acetyl phosphate. Acetyl-CoA + Orthophosphate <=> CoA + Acetyl phosphate (R00230, EC 2.3.1.8). Catalysed by phosphate acetyltransferase: pta (MCAL160_0559), pta (MCAL160_1021).
2. Acetyl phosphate <=> Acetate. ATP + Acetate <=> ADP + Acetyl phosphate (R00315, EC 2.7.2.1). Catalysed by acetate kinase: ackA (MCAL160_0562), ackA (MCAL160_1022).

[Reductive pentose phosphate cycle (Calvin cycle) (module M00165, partly present)]
1. CO2 + D-Ribulose 1,5-bisphosphate <=> 3-Phospho-D-glycerate. Reaction R00024.
2. 3-Phospho-D-glycerate <=> 3-Phospho-D-glyceroyl phosphate. ATP + 3-Phospho-D-glycerate <=> ADP + 3-Phospho-D-glyceroyl phosphate (R01512, EC 2.7.2.3). Catalysed by phosphoglycerate kinase: pgk (MCAL160_0599).
3. 3-Phospho-D-glyceroyl phosphate <=> D-Glyceraldehyde 3-phosphate. D-Glyceraldehyde 3-phosphate + Orthophosphate + NAD+ <=> 3-Phospho-D-glyceroyl phosphate + NADH + H+ (R01061, EC 1.2.1.12). Catalysed by glyceraldehyde 3-phosphate dehydrogenase (phosphorylating): gapA (MCAL160_0726).
4. D-Glyceraldehyde 3-phosphate <=> Glycerone phosphate (R01015, EC 5.3.1.1). Catalysed by triosephosphate isomerase (TIM): tpiA (MCAL160_0602).
5. D-Glyceraldehyde 3-phosphate + Glycerone phosphate <=> D-Fructose 1,6-bisphosphate. D-Fructose 1,6-bisphosphate <=> Glycerone phosphate + D-Glyceraldehyde 3-phosphate (R01068, EC 4.1.2.13). Catalysed by fructose-bisphosphate aldolase, class II: fba (MCAL160_0937).
6. D-Fructose 1,6-bisphosphate <=> D-Fructose 6-phosphate. Reaction R00762.
7. D-Fructose 6-phosphate + D-Glyceraldehyde 3-phosphate <=> D-Erythrose 4-phosphate + D-Xylulose 5-phosphate (R01067, EC 2.2.1.1). Catalysed by transketolase: tktA (MCAL160_0612).
8. D-Erythrose 4-phosphate + Glycerone phosphate <=> Sedoheptulose 1,7-bisphosphate. Sedoheptulose 1,7-bisphosphate <=> Glycerone phosphate + D-Erythrose 4-phosphate (R01829, EC 4.1.2.13). Catalysed by fructose-bisphosphate aldolase, class II: fba.
9. From the product of step 7: D-Erythrose 4-phosphate + D-Fructose 6-phosphate <=> Sedoheptulose 7-phosphate + D-Glyceraldehyde 3-phosphate. Reaction R08575.
10. From the product of step 8: Sedoheptulose 1,7-bisphosphate <=> Sedoheptulose 7-phosphate. Reaction R01845.
11. Sedoheptulose 7-phosphate + D-Glyceraldehyde 3-phosphate <=> D-Ribose 5-phosphate + D-Xylulose 5-phosphate (R01641, EC 2.2.1.1). Catalysed by transketolase: tktA.
12. D-Ribose 5-phosphate <=> D-Ribulose 5-phosphate (R01056, EC 5.3.1.6). Catalysed by ribose 5-phosphate isomerase B: rpi (MCAL160_0087).
13. From the product of step 11: D-Xylulose 5-phosphate <=> D-Ribulose 5-phosphate. D-Ribulose 5-phosphate <=> D-Xylulose 5-phosphate (R01529, EC 5.1.3.1). Catalysed by ribulose-phosphate 3-epimerase: rpe (MCAL160_0777).
14. D-Ribulose 5-phosphate <=> D-Ribulose 1,5-bisphosphate. Reaction R01523.

[Pentose phosphate pathway (Pentose phosphate cycle) (module M00004, partly present)]
1. beta-D-Glucose 6-phosphate <=> D-Glucono-1,5-lactone 6-phosphate. Reaction R02736 or R10907.
2. D-Glucono-1,5-lactone 6-phosphate <=> 6-Phospho-D-gluconate. Reaction R02035.
3. 6-Phospho-D-gluconate <=> D-Ribulose 5-phosphate. Reaction R01528 or R10221.
4. D-Ribulose 5-phosphate <=> D-Xylulose 5-phosphate. Reaction R01529 (rpe), as in step 13 of module M00165.
5. From the product of step 3: D-Ribulose 5-phosphate <=> D-Ribose 5-phosphate. Reaction R01056 (rpi), as in step 12 of module M00165.
6. D-Ribose 5-phosphate + D-Xylulose 5-phosphate <=> Sedoheptulose 7-phosphate + D-Glyceraldehyde 3-phosphate. Reaction R01641 (tktA), as in step 11 of module M00165.
7. Sedoheptulose 7-phosphate + D-Glyceraldehyde 3-phosphate <=> D-Erythrose 4-phosphate + D-Fructose 6-phosphate. Reaction R08575.
8. D-Erythrose 4-phosphate + D-Xylulose 5-phosphate <=> D-Fructose 6-phosphate + D-Glyceraldehyde 3-phosphate. Reaction R01067 (tktA), as in step 7 of module M00165.
9. D-Fructose 6-phosphate <=> alpha-D-Glucose 6-phosphate. alpha-D-Glucose 6-phosphate <=> D-Fructose 6-phosphate (R13199, EC 5.3.1.9). Catalysed by glucose-6-phosphate isomerase: pgi1 (MCAL160_0662), pgi2 (MCAL160_0663).
10. alpha-D-Glucose 6-phosphate <=> beta-D-Glucose 6-phosphate (R02739, EC 5.3.1.9). Catalysed by glucose-6-phosphate isomerase: pgi1, pgi2.

[Further reactions]
* Glycine <=> L-Serine. 5,10-Methylenetetrahydrofolate + Glycine + H2O <=> Tetrahydrofolate + L-Serine (R00945, EC 2.1.2.1). Catalysed by glycine hydroxymethyltransferase: glyA (MCAL160_0269).
* 2-Phospho-D-glycerate <=> Phosphoenolpyruvate. 2-Phospho-D-glycerate <=> Phosphoenolpyruvate + H2O (R00658, EC 4.2.1.11). Catalysed by enolase 1/2/3: eno (MCAL160_0700).
* 10-Formyltetrahydrofolate <=> 5,10-Methenyltetrahydrofolate. 5,10-Methenyltetrahydrofolate + H2O <=> 10-Formyltetrahydrofolate + H+ (R01655, EC 3.5.4.9). Catalysed by methylenetetrahydrofolate dehydrogenase (NADP+) / methenyltetrahydrofolate cyclohydrolase: folD (MCAL160_0553).
* 5,10-Methenyltetrahydrofolate <=> 5,10-Methylenetetrahydrofolate. 5,10-Methylenetetrahydrofolate + NADP+ <=> 5,10-Methenyltetrahydrofolate + NADPH (R01220, EC 1.5.1.5). Catalysed by methylenetetrahydrofolate dehydrogenase (NADP+) / methenyltetrahydrofolate cyclohydrolase: folD.
* Acetaldehyde <=> Acetate. Acetaldehyde + NAD+ + H2O <=> Acetate + NADH + H+ (R00710, EC 1.2.1.3). Catalysed by aldehyde dehydrogenase (NAD+): aldH (MCAL160_0072).
* Pyruvate <=> Phosphoenolpyruvate. ATP + Pyruvate <=> ADP + Phosphoenolpyruvate (R00200, EC 2.7.1.40). Catalysed by pyruvate kinase: pykF (MCAL160_0568).
* Pyruvate <=> Acetyl-CoA. Pyruvate + CoA + NAD+ <=> Acetyl-CoA + CO2 + NADH + H+ (R00209, EC 1.2.1.104). Catalysed by pyruvate dehydrogenase E1 component subunit alpha: acoA (MCAL160_0140); pyruvate dehydrogenase E1 component subunit beta: acoB (MCAL160_0142); dihydrolipoyl dehydrogenase: lpd (MCAL160_0691), lpd (MCAL160_1028); pyruvate dehydrogenase E2 component (dihydrolipoyllysine-residue acetyltransferase): aceF (MCAL160_1018).
* 2-Oxoglutarate <=> Succinyl-CoA. 2-Oxoglutarate + CoA + NAD+ <=> Succinyl-CoA + CO2 + NADH + H+ (R08549, EC 1.2.1.105). Catalysed by dihydrolipoyl dehydrogenase: lpd.
* D-Fructose 6-phosphate <=> D-Erythrose 4-phosphate. D-Fructose 6-phosphate + Orthophosphate <=> Acetyl phosphate + D-Erythrose 4-phosphate + H2O (R00761, EC 4.1.2.22). Catalysed by xylulose-5-phosphate/fructose-6-phosphate phosphoketolase: xfp (MCAL160_0729).
* D-Ribose 5-phosphate <=> 5-Phospho-alpha-D-ribose 1-diphosphate. ATP + D-Ribose 5-phosphate <=> AMP + 5-Phospho-alpha-D-ribose 1-diphosphate (R01049, EC 2.7.6.1). Catalysed by ribose-phosphate pyrophosphokinase: prsA (MCAL160_0952).
* L-Serine <=> 5,10-Methylenetetrahydromethanopterin. L-Serine + 5,6,7,8-Tetrahydromethanopterin <=> 5,10-Methylenetetrahydromethanopterin + Glycine + H2O (R09099, EC 2.1.2.1). Catalysed by glycine hydroxymethyltransferase: glyA.
* 2-Phospho-D-glycerate <=> 3-Phospho-D-glycerate (R01518, EC 5.4.2.12). Catalysed by 2,3-bisphosphoglycerate-independent phosphoglycerate mutase: pgm (MCAL160_0047).
* alpha-D-Glucose 6-phosphate <=> beta-D-Fructose 6-phosphate (R02740, EC 5.3.1.9). Catalysed by glucose-6-phosphate isomerase: pgi1, pgi2.
* 3'-Phosphoadenylyl sulfate <=> Adenylyl sulfate. 3'-Phosphoadenylyl sulfate + H2O <=> Adenylyl sulfate + Orthophosphate (R00508, EC 3.1.3.7). Catalysed by bifunctional oligoribonuclease and PAP phosphatase NrnA: MCAL160_0225.
* D-Glucose 1-phosphate <=> UDP-glucose. UTP + D-Glucose 1-phosphate <=> Diphosphate + UDP-glucose (R00289, EC 2.7.7.9). Catalysed by UTP--glucose-1-phosphate uridylyltransferase: rfbA (MCAL160_0163).
* Ethanol <=> Acetaldehyde. Ethanol + NAD+ <=> Acetaldehyde + NADH + H+ (R00754, EC 1.1.1.1). Catalysed by alcohol dehydrogenase, propanol-preferring: adhP (MCAL160_0735).
* D-Fructose 1-phosphate <=> Glycerone phosphate. D-Fructose 1-phosphate <=> Glycerone phosphate + D-Glyceraldehyde (R02568, EC 4.1.2.13). Catalysed by fructose-bisphosphate aldolase, class II: fba.
* D-Glucose 1-phosphate <=> alpha-D-Glucose 6-phosphate (R00959, EC 5.4.2.2). Catalysed by phosphoglucomutase: manB (MCAL160_0859).
* (S)-Lactate <=> Pyruvate. (S)-Lactate + NAD+ <=> Pyruvate + NADH + H+ (R00703, EC 1.1.1.27). Catalysed by L-lactate dehydrogenase: mdh (MCAL160_0733).
* D-Allose 6-phosphate <=> D-Allulose 6-phosphate (R09030, EC 5.3.1.6). Catalysed by ribose 5-phosphate isomerase B: rpi.
* Chloroacetaldehyde <=> Chloroacetic acid. Chloroacetaldehyde + NAD+ + H2O <=> Chloroacetic acid + NADH + H+ (R05286, EC 1.2.1.3). Catalysed by aldehyde dehydrogenase (NAD+): aldH.
* trans-3-Chloro-2-propene-1-ol <=> trans-3-Chloroallyl aldehyde. trans-3-Chloro-2-propene-1-ol + NAD+ <=> trans-3-Chloroallyl aldehyde + NADH + H+ (R05233, EC 1.1.1.1). Catalysed by alcohol dehydrogenase, propanol-preferring: adhP.
* trans-3-Chloroallyl aldehyde <=> trans-3-Chloroacrylic acid. trans-3-Chloroallyl aldehyde + H2O <=> trans-3-Chloroacrylic acid + 2 H+ (R05237, EC 1.2.1.3). Catalysed by aldehyde dehydrogenase (NAD+): aldH.
* cis-3-Chloro-2-propene-1-ol <=> cis-3-Chloroallyl aldehyde. cis-3-Chloro-2-propene-1-ol + NAD+ <=> cis-3-Chloroallyl aldehyde + NADH + H+ (R05234, EC 1.1.1.1). Catalysed by alcohol dehydrogenase, propanol-preferring: adhP.
* cis-3-Chloroallyl aldehyde <=> cis-3-Chloroacrylic acid. cis-3-Chloroallyl aldehyde + H2O <=> cis-3-Chloroacrylic acid + 2 H+ (R05238, EC 1.2.1.3). Catalysed by aldehyde dehydrogenase (NAD+): aldH.
* 1-Hydroxymethylnaphthalene <=> 1-Naphthaldehyde. 1-Hydroxymethylnaphthalene + NAD+ <=> 1-Naphthaldehyde + NADH + H+ (R06917, EC 1.1.1.1). Catalysed by alcohol dehydrogenase, propanol-preferring: adhP.
* (2-Naphthyl)methanol <=> 2-Naphthaldehyde. (2-Naphthyl)methanol + NAD+ <=> 2-Naphthaldehyde + NADH + H+ (R06927, EC 1.1.1.1). Catalysed by alcohol dehydrogenase, propanol-preferring: adhP.

[Modules complete in this genome]
* Phosphate acetyltransferase-acetate kinase pathway, acetyl-CoA => acetate (M00579)
